# Amino Sugar and Nucleotide Sugar Metabolism II (SMP0449606)

Organism: Campylobacter jejuni RM1221
Category: Metabolite Pathway / Metabolic
Propagated by homology from SMP0000906

## Summary
The synthesis of amino sugars and nucleotide sugars starts with the phosphorylation of N-Acetylmuramic acid (MurNac) through its transport from the periplasmic space to the cytoplasm. Once in the cytoplasm, MurNac and water undergo a reversible reaction through a N-acetylmuramic acid 6-phosphate etherase, producing a D-lactic acid and N-Acetyl-D-Glucosamine 6-phosphate. This latter compound can also be introduced into the cytoplasm through a phosphorylating PTS permase in the inner membrane that allows for the transport of N-Acetyl-D-glucosamine from the periplasmic space. N-Acetyl-D-Glucosamine 6-phosphate can also be obtained from chitin dependent reactions. Chitin is hydrated through a bifunctional chitinase to produce chitobiose. This in turn gets hydrated by a beta-hexosaminidase to produce N-acetyl-D-glucosamine. The latter undergoes an atp dependent phosphorylation leading to the production of N-Acetyl-D-Glucosamine 6-phosphate. N-Acetyl-D-Glucosamine 6-phosphate is then be deacetylated in order to produce Glucosamine 6-phosphate through a N-acetylglucosamine-6-phosphate deacetylase. This compound can either be isomerized or deaminated into Beta-D-fructofuranose 6-phosphate through a glucosamine-fructose-6-phosphate aminotransferase and a glucosamine-6-phosphate deaminase respectively. Glucosamine 6-phosphate undergoes a reversible reaction to glucosamine 1 phosphate through a phosphoglucosamine mutase. This compound is then acetylated through a bifunctional protein glmU to produce a N-Acetyl glucosamine 1-phosphate. N-Acetyl glucosamine 1-phosphate enters the nucleotide sugar synthesis by reacting with UTP and hydrogen ion through a bifunctional protein glmU releasing pyrophosphate and a Uridine diphosphate-N-acetylglucosamine.This compound can either be isomerized into a UDP-N-acetyl-D-mannosamine or undergo a reaction with phosphoenolpyruvic acid through UDP-N-acetylglucosamine 1-carboxyvinyltransferase releasing a phosphate and a UDP-N-Acetyl-alpha-D-glucosamine-enolpyruvate. UDP-N-acetyl-D-mannosamine undergoes a NAD dependent dehydrogenation through a UDP-N-acetyl-D-mannosamine dehydrogenase, releasing NADH, a hydrogen ion and a UDP-N-Acetyl-alpha-D-mannosaminuronate, This compound is then used in the production of enterobacterial common antigens. UDP-N-Acetyl-alpha-D-glucosamine-enolpyruvate is reduced through a NADPH dependent UDP-N-acetylenolpyruvoylglucosamine reductase, releasing a NADP and a UDP-N-acetyl-alpha-D-muramate. This compound is involved in the D-glutamine and D-glutamate metabolism.